Reference model reut: Histidine Metabolism
Organism: Cupriavidus necator H16
17 reactions and 35 genes.

reaction | equation | compartment | EC | gene rule | PMID
MNAO2: monoamine oxidase | Oxygen + N-Methylhistamine + H2O => Ammonium + H2O2 + Methylimidazole acetaldehyde | cytosol | 1.4.3.4 | H16_A0831 | -
ATPPRT: ATP phosphoribosyltransferase | ATP + 5-Phospho-alpha-D-ribose => 1-(5-Phosphoribosyl)-ATP + H+ + Diphosphate | cytosol | 2.4.2.17 | H16_A3417 | -
PRATPPP: phosphoribosyl-ATP pyrophosphatase | 1-(5-Phosphoribosyl)-ATP + H2O => Diphosphate + 1-(5-Phosphoribosyl)-AMP + H+ | cytosol | 3.6.1.31 | H16_A3408 | -
PRAMPCH: phosphoribosyl-AMP cyclohydrolase | H2O + 1-(5-Phosphoribosyl)-AMP => 1-(5-Phosphoribosyl)-5-[(5-phosphoribosylamino)methylideneamino]imidazole-4-carboxamide | cytosol | 3.5.4.19 | H16_A3409 | -
PRMIIZCI: 1-(5-phosphoribosyl)-5-[(5-phosphoribosylamino )methylideneamino)i midazole-4-carboxamide isomerase | 1-(5-Phosphoribosyl)-5-[(5-phosphoribosylamino)methylideneamino]imidazole-4-carboxamide <=> 5-[(5-Phospho-1-deoxyribulos-1-ylamino)methylideneamino]-1-(5-phosphoribosyl)imidazole-4-carboxamide | cytosol | 5.3.1.16 | H16_A3411 | -
IMG3PS: Imidazole-glycerol-3-phosphate synthase | L-Glutamine + 5-[(5-Phospho-1-deoxyribulos-1-ylamino)methylideneamino]-1-(5-phosphoribosyl)imidazole-4-carboxamide => 1-(5'-Phosphoribosyl)-5-amino-4-imidazolecarboxamide + D-erythro-1-(Imidazol-4-yl)glycerol 3-phosphate + L-Glutamate + 2 H+ | cytosol | 4.1.3.-, 2.4.2.- | (H16_A3412) or (H16_A3410) | -
IMGPDH: imidazoleglycerol-phosphate dehydratase | D-erythro-1-(Imidazol-4-yl)glycerol 3-phosphate => H2O + 3-(Imidazol-4-yl)-2-oxopropyl phosphate | cytosol | 4.2.1.19 | H16_A3414 | -
HISTPT: histidinol-phosphate transaminase | 3-(Imidazol-4-yl)-2-oxopropyl phosphate + L-Glutamate => L-Histidinol phosphate + 2-Oxoglutarate | cytosol | 2.6.1.9 | (H16_A3415) or (H16_A0793) | -
HISTP: histidinol-phosphatase | L-Histidinol phosphate + H2O => L-Histidinol + Phosphate | cytosol | 3.1.3.15 | - | -
HISTDH: histidinol dehydrogenase | H2O + 2 NAD+ + L-Histidinol => L-Histidine + 2 Nicotinamide adenine dinucleotide -reduced + 3 H+ | cytosol | 1.1.1.23 | (H16_A3416) or (H16_A1694) | -
HISAL: histidine ammonialyase | L-Histidine => Urocanate + Ammonium | cytosol | 4.3.1.3 | H16_A3018 | -
UROCH: urocanate hydratase | Urocanate + H2O => 4-Imidazolone-5-propanoate + H+ | cytosol | 4.2.1.49 | (H16_A3017) or (H16_A0695) | -
FBMO1: flavin-binding monooxygenase | 2 4-Imidazolone-5-propanoate + 2 H+ + Oxygen => 2 Hydantoin-5-propionate | cytosol | 1.14.13.- | (H16_B2135) or (H16_B0495) or (H16_A1145) or (H16_B1480) | -
HTTOG: lumping reaction | H+ + 2 H2O + Hydantoin-5-propionate => L-Glutamate + Ammonium + CO2 | cytosol | - | - | -
IMZPP: imidazolonepropionase | 4-Imidazolone-5-propanoate + H2O + H+ => N-Formimino-L-glutamate | cytosol | 3.5.2.7 | H16_A3015 | -
FORGD: formimidoylglutamate deiminase | N-Formimino-L-glutamate + H2O => Ammonium + N-Formyl-L-glutamate | cytosol | 3.5.3.13 | H16_A3014 | -
ALHD7: aldehyde dehydrogenase (NAD+) | H2O + Imidazole-4-acetaldehyde + NAD+ => 2 H+ + Imidazole-4-acetate + Nicotinamide adenine dinucleotide -reduced | cytosol | 1.2.1.3 | (H16_B0833) or (H16_B1735) or (H16_B2444) or (H16_A0745) or (H16_A1114) or (H16_B1534) or (H16_B0212) or (H16_B1835) or (H16_A0232) or (H16_B0421) or (H16_B0737) or (H16_B1751) or (H16_A1495) or (H16_B1960) | -

Genes: H16_A3416, H16_A1694, H16_B2135, H16_B0495, H16_A1145, H16_B1480, H16_A3015, H16_A3014, H16_A3412, H16_A3410, H16_A0831, H16_A3018, H16_A3417, H16_A3414, H16_A3017, H16_A0695, H16_A3409, H16_A3411, H16_A3415, H16_A0793, H16_B0833, H16_B1735, H16_B2444, H16_A0745, H16_A1114, H16_B1534, H16_B0212, H16_B1835, H16_A0232, H16_B0421, H16_B0737, H16_B1751, H16_A1495, H16_B1960, H16_A3408